A KEGG organism pathway
Organism: Escherichia coli UM146 (Prokaryotes > Bacteria > Enterobacteria > Escherichia)
Derived from the reference map by orthology, which does not show that the pathway is active here.

## Genes
  lacZ (UM146_15585): beta-D-galactosidase [K01190; EC 3.2.1.23]
  ebgA (UM146_00925): cryptic beta-D-galactosidase subunit alpha [K12111; EC 3.2.1.23]
  ebgC (UM146_00920): cryptic beta-D-galactosidase subunit beta [K12112]

Name of this pathway: Other glycan degradation - Escherichia coli UM146
KEGG pathway elu00511
Class: Metabolism > Glycan biosynthesis and metabolism
